Purine catabolism in Salmonella enterica subsp enterica serovar Enteritidis str 648901 16 16
Subsystem of AGORA2 Salmonella enterica subsp enterica serovar Enteritidis str 648901 16 16, a genome-scale metabolic model of Salmonella enterica subsp enterica serovar Enteritidis str 648901 16 16, version 2.01. It holds 17 reactions and 24 genes.

1. 5aizc decarboxylase (5AIZCDC), EC 4.1.1.21
   5-amino-1-(5-phospho-D-ribosyl)imidazole-4-carboxylate + H+ → 5-amino-1-(5-phospho-D-ribosyl)imidazole + CO2  (cytosol)
   Genes: (SEEE1616_RS29280 and SEEE1616_RS29275) or SEEE1616_RS29280 or SEEE1616_RS29275

2. 5-Hydroxyisourate amidohydrolase (5HISAH)
   5-Hydroxyisourate + H2O ⇌ 5-Hydroxy-2-oxo-4-ureido-2,5-dihydro-1H-imidazole-5-carboxylate + H+  (cytosol)
   Genes: WP_000126603.1 or WP_000459957.1 or SEEE1616_RS31160

3. Adenosine Deaminase (ADA), EC 3.5.4.4
   Adenosine + H2O + H+ → Inosine + Ammonium  (cytosol)
   Genes: WP_000565571.1 or SEEE1616_RS38100

4. Purine-Nucleoside Phosphorylase (Inosine) (PUNP5), EC 2.4.2.1, 2.4.2.15
   Inosine + phosphate ⇌ Hypoxanthine + alpha-D-Ribose 1-phosphate  (cytosol)
   Genes: SEEE1616_RS41280 or SEEE1616_RS28535 or (WP_001119748.1 or WP_000224865.1)

5. Purine-Nucleoside Phosphorylase (Deoxyinosine) (PUNP6), EC 2.4.2.1, 2.4.2.4
   Deoxyinosine + phosphate ⇌ 2-Deoxy-D-ribose 1-phosphate + Hypoxanthine  (cytosol)
   Genes: SEEE1616_RS41280 or SEEE1616_RS28535 or (WP_000224865.1 or WP_001119748.1)

6. Purine-Nucleoside Phosphorylase (Deoxyadenosine) (PUNP2), EC 2.4.2.1
   2-deoxyadenosine + phosphate ⇌ 2-Deoxy-D-ribose 1-phosphate + Adenine  (cytosol)
   Genes: SEEE1616_RS41280 or SEEE1616_RS28535 or (WP_000224865.1 or WP_001119748.1)

7. Purine-Nucleoside Phosphorylase (Deoxyguanosine) (PUNP4), EC 2.4.2.1, 2.4.2.4
   Deoxyguanosine + phosphate ⇌ 2-Deoxy-D-ribose 1-phosphate + Guanine  (cytosol)
   Genes: SEEE1616_RS41280 or SEEE1616_RS28535 or (WP_001119748.1 or WP_000224865.1)

8. Guanine Deaminase (GUAD), EC 3.5.4.3
   Guanine + H2O + H+ → Ammonium + Xanthine  (cytosol)
   Genes: SEEE1616_RS38100 or WP_000565571.1

9. xanthine phosphoribosyltransferase (XPPT), EC 2.4.2.22, 2.4.2.8
   5-Phospho-alpha-D-ribose 1-diphosphate + Xanthine → Diphosphate + Xanthosine 5-phosphate  (cytosol)
   Genes: SEEE1616_RS34995 or SEEE1616_RS32640 or WP_001292018.1

10. Purine-Nucleoside Phosphorylase (Guanosine) (PUNP3), EC 2.4.2.1, 2.4.2.15
   Guanosine + phosphate ⇌ Guanine + alpha-D-Ribose 1-phosphate  (cytosol)
   Genes: SEEE1616_RS41280 or SEEE1616_RS28535 or (WP_000224865.1 or WP_001119748.1)

11. Purine nucleoside:orthophosphate ribosyltransferase (PNSDOPRT)
   Nebularine + phosphate ⇌ Purine + alpha-D-Ribose 1-phosphate  (cytosol)
   Genes: WP_001119748.1 or WP_000224865.1

12. adenosine hydrolase (ADNUC), EC 3.2.2.8
   Adenosine + H2O → Adenine + D-ribose  (cytosol)
   Genes: SEEE1616_RS40895

13. allantoinase (ALLTN), EC 3.5.2.5
   Allantoin + H2O → allantoate + H+  (cytosol)
   Genes: SEEE1616_RS31655

14. Allantoate amidinohydrolase (ALLTAH), EC 3.5.3.4
   allantoate + H2O ⇌ (-)-Ureidoglycolate + Urea  (cytosol)
   Genes: WP_000195683.1

15. ureidoglycolate dehydrogenase (URDGLYCD), EC 1.1.1.154
   NAD+ + (-)-Ureidoglycolate → H+ + NADH + Oxalureate  (cytosol)
   Genes: (WP_000104231.1 or SEEE1616_RS29305 or WP_000703943.1) or (SEEE1616_RS29305 or WP_000104231.1 or WP_000703943.1)

16. (S)-urdglyc[c]:nad[c]P+ oxidoreductase (URDGLYCR), EC 1.1.1.154
   NADP+ + (-)-Ureidoglycolate ⇌ H+ + NADPH + Oxalureate  (cytosol)
   Genes: (WP_000104231.1 or SEEE1616_RS29305 or WP_000703943.1) or (SEEE1616_RS29305 or WP_000104231.1 or WP_000703943.1)

17. 5-Nucleotidase (IMP) (NTD11), EC 3.1.3.5, 3.1.3.99
   H2O + IMP → Inosine + phosphate  (cytosol)
   Genes: SEEE1616_RS27245 or SEEE1616_RS40990 or SEEE1616_RS47990 or SEEE1616_RS31790